One subsystem of Escherichia coli str. K-12 substr. MG1655 merged with RP_model_1_1 (brsynth/rptools), a genome-scale metabolic model of Escherichia coli K-12: 14 reactions and 18 genes.
The model file names no subsystems; reactions are grouped by the subsystem or pathway that their identifiers have in BiGG, VMH, KEGG or MetaCyc, so a group may be only a fragment of its pathway.

- D-ribulose 5-phosphate ⇌ D-xylulose 5-phosphate in the cytoplasm. R243773E7 (EC 5.1.3.1), encoded by RPE_ECOLI or SGCE_ECOLI.
- D-fructose 6-phosphate + D-glyceraldehyde 3-phosphate ⇌ D-xylulose 5-phosphate + D-erythrose 4-phosphate in the cytoplasm. RE0EE43EC (EC 2.2.1.1), encoded by TKT1_ECOLI or TKT2_ECOLI.
- 2-oxoglutarate + L-aspartate ⇌ oxaloacetate + L-glutamate in the cytoplasm. R57BBA729 (EC 2.6.1.1), encoded by AAT_ECOLI.
- H(+) + NADH + oxaloacetate ⇌ NAD(+) + (S)-malate in the cytoplasm. R29CE564 (EC 1.1.1.299, 1.1.1.37), encoded by MDH_ECOLI.
- NAD(+) + (S)-malate → NADH + CO2 + pyruvate in the cytoplasm. R841CD691 (EC 1.1.1.38, 1.1.1.39), encoded by MAO1_ECOLI.
- 2-oxoglutarate + L-alanine ⇌ pyruvate + L-glutamate in the cytoplasm. R98D4EF19 (EC 2.6.1.2), no gene assigned.
- H(+) + NADH + 3-phospho-D-glyceroyl phosphate ⇌ D-glyceraldehyde 3-phosphate + NAD(+) + phosphate in the cytoplasm. R95BAE1CE (EC 1.2.1.12, 1.2.1.59), encoded by G3P1_ECOLI.
- D-glyceraldehyde 3-phosphate ⇌ dihydroxyacetone phosphate in the cytoplasm. R9FED80B1 (EC 5.3.1.1), encoded by TPIS_ECOLI.
- D-fructose 1,6-bisphosphate ⇌ D-glyceraldehyde 3-phosphate + dihydroxyacetone phosphate in the cytoplasm. RAFECFB27 (EC 4.1.2.13), encoded by ALF1_ECOLI or ALF_ECOLI or YDJI_ECOLI.
- NADP(+) + (S)-malate → CO2 + pyruvate + NADPH in the cytoplasm. R376B95D9 (EC 1.1.1.40), encoded by MAO2_ECOLI.
- ATP + oxaloacetate → CO2 + ADP + phosphoenolpyruvate in the cytoplasm. RED1711AE (EC 4.1.1.49), encoded by PCKA_ECOLI.
- CO2 + H2O + phosphoenolpyruvate → H(+) + oxaloacetate + phosphate in the cytoplasm. RE9BEE912 (EC 4.1.1.31), encoded by CAPP_ECOLI.
- H2O + D-fructose 1,6-bisphosphate → D-fructose 6-phosphate + phosphate in the cytoplasm. R9699FFEC (EC 3.1.3.11, 3.1.3.7), encoded by F16PA_ECOLI or GLPX_ECOLI.
- 3-phospho-D-glycerate + ATP ⇌ 3-phospho-D-glyceroyl phosphate + ADP in the cytoplasm. RFDE90BF1 (EC 2.7.2.3), encoded by PGK_ECOLI.

Genes: RPE_ECOLI, SGCE_ECOLI, MDH_ECOLI, MAO2_ECOLI, AAT_ECOLI, MAO1_ECOLI, G3P1_ECOLI, F16PA_ECOLI, GLPX_ECOLI, TPIS_ECOLI, ALF1_ECOLI, ALF_ECOLI, YDJI_ECOLI, TKT1_ECOLI, TKT2_ECOLI, CAPP_ECOLI, PCKA_ECOLI, PGK_ECOLI

Subsystem: kegg:Carbon fixation in photosynthetic organisms